A KEGG organism pathway
Organism: Aeromonas hydrophila J-1 (Prokaryotes > Bacteria > other Gammaproteobacteria > Aeromonas) (part 6 of 9)
Projected from a reference pathway through KEGG orthologs, so not all of it need apply to this organism.

## Further reactions
  Uridine <=> alpha-D-Ribose 1-phosphate. Uridine + Orthophosphate <=> Uracil + alpha-D-Ribose 1-phosphate (R01876, EC 2.4.2.2, 2.4.2.3). Catalysed by uridine phosphorylase: V469_05615, V469_15115; purine/pyrimidine-nucleoside phosphorylase: V469_10325.
  D-Ribulose 1-phosphate <=> Glycerone phosphate. D-Ribulose 1-phosphate <=> Glycerone phosphate + Glycolaldehyde (R12696, EC 4.1.2.17). Catalysed by L-fuculose-phosphate aldolase: V469_16160.
  Cob(II)yrinate a,c diamide <=> Adenosyl cobyrinate a,c diamide. 2 ATP + 2 Cob(II)yrinate a,c diamide + [Reduced NADPH---hemoprotein reductase] <=> 2 Triphosphate + 2 Adenosyl cobyrinate a,c diamide + [Oxidized NADPH---hemoprotein reductase] (R12184, EC 2.5.1.17). Catalysed by cob(I)alamin adenosyltransferase: V469_00680, V469_13240.
  Adenosyl cobyrinate hexaamide <=> Adenosyl cobinamide. ATP + Adenosyl cobyrinate hexaamide + (R)-1-Aminopropan-2-ol <=> ADP + Orthophosphate + Adenosyl cobinamide (R07302, EC 6.3.1.10). Catalysed by adenosylcobinamide-phosphate synthase: V469_13780.
  Adenosyl cobyrinate hexaamide <=> Adenosyl cobinamide phosphate. Adenosyl cobyrinate hexaamide + D-1-Aminopropan-2-ol O-phosphate + ATP <=> Adenosyl cobinamide phosphate + ADP + Orthophosphate (R06529, EC 6.3.1.10). Catalysed by adenosylcobinamide-phosphate synthase: V469_13780.
  5-Carboxy-2-pentenoyl-CoA <=> (3S)-3-Hydroxyadipyl-CoA. 5-Carboxy-2-pentenoyl-CoA + H2O <=> (3S)-3-Hydroxyadipyl-CoA (R06942, EC 4.2.1.17). Catalysed by 3-hydroxyacyl-CoA dehydrogenase / enoyl-CoA hydratase / 3-hydroxybutyryl-CoA epimerase: fadJ; 3-hydroxyacyl-CoA dehydrogenase / enoyl-CoA hydratase / 3-hydroxybutyryl-CoA epimerase / enoyl-CoA isomerase: fadB.
  (3S)-3-Hydroxyadipyl-CoA <=> 3-Oxoadipyl-CoA. (3S)-3-Hydroxyadipyl-CoA + NAD+ <=> 3-Oxoadipyl-CoA + NADH + H+ (R06941, EC 1.1.1.35). Catalysed by 3-hydroxyacyl-CoA dehydrogenase / enoyl-CoA hydratase / 3-hydroxybutyryl-CoA epimerase: fadJ; 3-hydroxyacyl-CoA dehydrogenase / enoyl-CoA hydratase / 3-hydroxybutyryl-CoA epimerase / enoyl-CoA isomerase: fadB.
  3-Oxoadipyl-CoA <=> Succinyl-CoA. Succinyl-CoA + Acetyl-CoA <=> CoA + 3-Oxoadipyl-CoA (R00829, EC 2.3.1.16). Catalysed by acetyl-CoA acyltransferase: V469_10400, fadA.
  Coproporphyrin III <=> Fe-coproporphyrin III. Fe-coproporphyrin III + 2 H+ <=> Coproporphyrin III + Fe2+ (R11329, EC 4.99.1.9). Catalysed by protoporphyrin/coproporphyrin ferrochelatase: V469_09440.
  D-Fructose 6-phosphate <=> D-Mannose 6-phosphate. D-Mannose 6-phosphate <=> D-Fructose 6-phosphate (R00772, EC 5.3.1.8). Catalysed by mannose-6-phosphate isomerase: V469_15515.
  Oxaloacetate <=> L-Aspartate. L-Aspartate + 2-Oxoglutarate <=> Oxaloacetate + L-Glutamate (R00355, EC 2.6.1.1). Catalysed by aspartate aminotransferase: V469_07585.
  Pyruvate <=> L-Alanine. L-Alanine + 2-Oxoglutarate <=> Pyruvate + L-Glutamate (R00258, EC 2.6.1.2). Catalysed by alanine-synthesizing transaminase: V469_08655.
  N-Acetyl-L-citrulline <=> L-Citrulline. N-Acetyl-L-citrulline + H2O <=> Acetate + L-Citrulline (R09107, EC 3.5.1.16). Catalysed by acetylornithine deacetylase: V469_20135.
  Anthraniloyl-CoA <=> 2-Methylquinolin-4-ol. Anthraniloyl-CoA + 2 Malonyl-CoA <=> 2-Methylquinolin-4-ol + 3 CO2 + 3 CoA (R12049, EC 2.3.1.-). Catalysed by acyl carrier protein: V469_04470, V469_04475, V469_11380.
  Indoleglycerol phosphate <=> Indole. Indoleglycerol phosphate <=> Indole + D-Glyceraldehyde 3-phosphate (R02340, EC 4.2.1.20). Catalysed by tryptophan synthase beta chain: V469_06910.
  Acetate <=> Acetyl-CoA. ATP + Acetate + CoA <=> AMP + Diphosphate + Acetyl-CoA (R00235, EC 6.2.1.1). Catalysed by acetyl-CoA synthetase: V469_04730.
  CO2 <=> Formate. CO2 + Hydrogen <=> Formate (R12754, EC 1.17.98.5). Catalysed by formate dehydrogenase (hydrogenase) / hydrogen-dependent carbon dioxide reductase: V469_09400, V469_09405.
  5,10-Methylenetetrahydrofolate <=> 5-Methyltetrahydrofolate. 5-Methyltetrahydrofolate + NAD+ <=> 5,10-Methylenetetrahydrofolate + NADH + H+ (R07168, EC 1.5.1.54). Catalysed by methylenetetrahydrofolate reductase (NADH): metF (V469_01710).
  Thiamin monophosphate <=> Thiamine. Thiamin monophosphate + H2O <=> Thiamine + Orthophosphate (R02135, EC 3.1.3.1, 3.1.3.100). Catalysed by alkaline phosphatase: V469_07540, V469_07545; ribosome biogenesis GTPase / thiamine phosphate phosphatase: V469_04180.
  UDP-N-acetyl-alpha-D-glucosamine <=> UDP-2-acetamido-4-dehydro-2,6-dideoxyglucose. UDP-N-acetyl-alpha-D-glucosamine <=> UDP-2-acetamido-4-dehydro-2,6-dideoxyglucose + H2O (R10266, EC 4.2.1.135). Catalysed by UDP-N-acetylglucosamine 4,6-dehydratase: V469_07050.
  5,6-Dihydrouracil <=> 3-Ureidopropionate. 5,6-Dihydrouracil + H2O <=> 3-Ureidopropionate (R02269, EC 3.5.2.2). Catalysed by dihydropyrimidinase: V469_10470.
  (R)-5,6-Dihydrothymine <=> (R)-3-Ureidoisobutyrate. (R)-5,6-Dihydrothymine + H2O <=> (R)-3-Ureidoisobutyrate (R03055, EC 3.5.2.2). Catalysed by dihydropyrimidinase: V469_10470.
  L-Threonine <=> 2-Oxobutanoate. L-Threonine <=> 2-Oxobutanoate + Ammonia (R00996, EC 4.3.1.19). Catalysed by threonine dehydratase: V469_00620.
  (Gal)1 (GlcNAc)2 (S)1 <=> (Gal)1 (GlcNAc)1 (S)1. G13074 + H2O <=> G01391 + N-Acetyl-D-glucosamine (R07809, EC 3.2.1.52). Catalysed by hexosaminidase: V469_05985, V469_14775.
  (Gal)1 (GlcNAc)2 (S)2 <=> (Gal)1 (GlcNAc)1 (S)1. G13073 + H2O <=> G01391 + N-Acetyl-D-glucosamine 6-sulfate (R07810, EC 3.2.1.52). Catalysed by hexosaminidase: V469_05985, V469_14775.
  N-Acetyl-D-mannosamine <=> N-Acetyl-D-mannosamine 6-phosphate. ATP + N-Acetyl-D-mannosamine <=> ADP + N-Acetyl-D-mannosamine 6-phosphate (R02705, EC 2.7.1.60). Catalysed by N-acylmannosamine kinase: V469_16115.
  Ammonia <=> L-Glutamine. ATP + L-Glutamate + Ammonia <=> ADP + Orthophosphate + L-Glutamine (R00253, EC 6.3.1.2). Catalysed by glutamine synthetase: V469_00730, glnA (V469_21845).
  (2R)-3-Sulfolactate <=> 3-Sulfopyruvate. (2R)-3-Sulfolactate + NAD+ <=> 3-Sulfopyruvate + NADH + H+ (R07136, EC 1.1.1.37). Catalysed by malate dehydrogenase: V469_19785.
  3-Oxopropanoate <=> Acetyl-CoA. 3-Oxopropanoate + CoA + NAD+ <=> Acetyl-CoA + CO2 + NADH + H+ (R00705, EC 1.2.1.18, 1.2.1.27). Catalysed by malonate-semialdehyde dehydrogenase (acetylating) / methylmalonate-semialdehyde dehydrogenase: V469_07825, V469_09960, V469_22005.
  3-Oxopropanoate <=> Acetyl-CoA. 3-Oxopropanoate + CoA + NADP+ <=> Acetyl-CoA + CO2 + NADPH + H+ (R00706, EC 1.2.1.18). Catalysed by malonate-semialdehyde dehydrogenase (acetylating) / methylmalonate-semialdehyde dehydrogenase: V469_07825, V469_09960, V469_22005.
  O-Phospho-L-homoserine <=> L-Threonine. O-Phospho-L-homoserine + H2O <=> L-Threonine + Orthophosphate (R01466, EC 4.2.3.1). Catalysed by threonine synthase: V469_06430, V469_19220.
  Reduced FMN <=> FMN. Reduced FMN + NAD+ <=> FMN + NADH + H+ (R05705, EC 1.5.1.41). Catalysed by NAD(P)H-flavin reductase: fre (V469_22725).
  Ascorbate <=> L-Ascorbate 6-phosphate. Protein N(pi)-phospho-L-histidine + Ascorbate <=> Protein histidine + L-Ascorbate 6-phosphate (R07671, EC 2.7.1.194). Catalysed by ascorbate PTS system EIIA or EIIAB component: cmtB (V469_22350); ascorbate PTS system EIIB component: V469_22355; ascorbate PTS system EIIC component: V469_22360.
  L-Ribulose 5-phosphate <=> D-Xylulose 5-phosphate (R05850, EC 5.1.3.4). Catalysed by L-ribulose-5-phosphate 4-epimerase: araD (V469_12815).
  (GalNAc)2 (GlcA)1 (S)1 <=> DWA-2. G13043 + H2O <=> DWA-2 + N-Acetylgalactosamine (R07824, EC 3.2.1.35). Catalysed by hyaluronoglucosaminidase: V469_15065.
  1-Dephospho-KDO2-lipid A <=> 1-PEtN-KDO2-lipid A. Phosphatidylethanolamine + 1-Dephospho-KDO2-lipid A <=> Diacylglycerol + 1-PEtN-KDO2-lipid A (R12202, EC 2.7.8.43). Catalysed by lipid A ethanolaminephosphotransferase: V469_08440, V469_14805.
  L-Serine <=> Pyruvate. L-Serine <=> Pyruvate + Ammonia (R00220, EC 4.3.1.17, 4.3.1.19). Catalysed by L-serine dehydratase: V469_10315, V469_10320; threonine dehydratase: V469_00620.
  8-Amino-7-(carboxyamino)nonanoate <=> Dethiobiotin. 8-Amino-7-(carboxyamino)nonanoate + ATP <=> Dethiobiotin + ADP + Orthophosphate (R12934, EC 6.3.3.3). Catalysed by dethiobiotin synthetase: bioD.
  Decaprenol phosphate + UDP-N-acetyl-D-glucosamine <=> GlcNAc-pyrophosphoryldecaprenol. UDP-N-acetyl-D-glucosamine + Decaprenol phosphate <=> UMP + GlcNAc-pyrophosphoryldecaprenol (R12075, EC 2.7.8.35). Catalysed by UDP-GlcNAc:undecaprenyl-phosphate/decaprenyl-phosphate GlcNAc-1-phosphate transferase: V469_07055.
  S-Adenosyl-L-homocysteine <=> L-Homocysteine. S-Adenosyl-L-homocysteine + H2O <=> Adenosine + L-Homocysteine (R00192, EC 3.13.2.1). Catalysed by adenosylhomocysteinase: V469_14370.
  1D-myo-Inositol 3-phosphate <=> myo-Inositol. 1D-myo-Inositol 3-phosphate + H2O <=> myo-Inositol + Orthophosphate (R01187, EC 3.1.3.25). Catalysed by myo-inositol-1(or 4)-monophosphatase: V469_13755.
  gamma-L-Glutamylputrescine <=> gamma-Glutamyl-gamma-aminobutyraldehyde. gamma-L-Glutamylputrescine + H2O + Oxygen <=> gamma-Glutamyl-gamma-aminobutyraldehyde + Ammonia + Hydrogen peroxide (R07415, EC 1.4.3.-). Catalysed by gamma-glutamylputrescine oxidase: V469_06550, V469_19135.
  (S)-Malate <=> Pyruvate + CO2. (S)-Malate + NADP+ <=> Pyruvate + CO2 + NADPH + H+ (R00216, EC 1.1.1.40). Catalysed by malate dehydrogenase (oxaloacetate-decarboxylating)(NADP+): V469_00650.
  2-Oxo-2,3-dihydrofuran-5-acetate <=> 3-Oxoadipate. 2-Oxo-2,3-dihydrofuran-5-acetate + H2O <=> 3-Oxoadipate (R02991, EC 3.1.1.24). Catalysed by 3-oxoadipate enol-lactonase: V469_14420.
  sn-Glycerol 3-phosphate <=> 1-Acyl-sn-glycerol 3-phosphate. sn-Glycerol 3-phosphate + Acyl-CoA <=> 1-Acyl-sn-glycerol 3-phosphate + CoA (R00851, EC 2.3.1.15). Catalysed by glycerol-3-phosphate O-acyltransferase: V469_22305.
  1-Acyl-sn-glycerol 3-phosphate <=> Phosphatidate. Phosphatidate + CoA <=> 1-Acyl-sn-glycerol 3-phosphate + Acyl-CoA (R02241, EC 2.3.1.51). Catalysed by 1-acyl-sn-glycerol-3-phosphate acyltransferase: V469_02755.
  1,2-Diacyl-sn-glycerol <=> Triacylglycerol. Triacylglycerol + CoA <=> 1,2-Diacyl-sn-glycerol + Acyl-CoA (R02251, EC 2.3.1.20). Catalysed by wax synthase / diacylglycerol O-acyltransferase: V469_11470.
  (S)-1-Pyrroline-5-carboxylate <=> L-Proline. L-Proline + NAD+ <=> (S)-1-Pyrroline-5-carboxylate + NADH + H+ (R01248, EC 1.5.1.2). Catalysed by pyrroline-5-carboxylate reductase: V469_03210.
  3-(Methylthio)propanoate <=> 3-(Methylthio)propanoyl-CoA. ATP + 3-(Methylthio)propanoate + CoA <=> AMP + Diphosphate + 3-(Methylthio)propanoyl-CoA (R10820, EC 6.2.1.44). Catalysed by 3-(methylthio)propionyl---CoA ligase: V469_10580.
  Prephenate <=> 3-(4-Hydroxyphenyl)pyruvate. Prephenate + NAD+ <=> 3-(4-Hydroxyphenyl)pyruvate + CO2 + NADH + H+ (R01728, EC 1.3.1.12). Catalysed by chorismate mutase / prephenate dehydrogenase: tyrA.
  Prephenate <=> L-Arogenate. Oxaloacetate + L-Arogenate <=> L-Aspartate + Prephenate (R01731, EC 2.6.1.57). Catalysed by aromatic-amino-acid transaminase: V469_19965.
  L-Ornithine <=> D-Ornithine (R00672, EC 5.1.1.10). Catalysed by amino-acid racemase: V469_03540; amino-acid racemase: V469_08760.
  Dihydrolipoylprotein <=> Enzyme N6-(dihydrolipoyl)lysine. Dihydrolipoylprotein + Lipoyl-carrier protein E2 <=> Glycine cleavage system H + Enzyme N6-(dihydrolipoyl)lysine (R12432, EC 2.3.1.204). Catalysed by lipoyl-[GcvH]:protein N-lipoyltransferase: V469_16410.
  L-Arogenate <=> L-Phenylalanine. L-Arogenate <=> L-Phenylalanine + H2O + CO2 (R00691, EC 4.2.1.51). Catalysed by chorismate mutase / prephenate dehydratase: pheA.
  N-Acetyl-D-glucosamine <=> N-Acetyl-D-glucosamine 6-phosphate. ATP + N-Acetyl-D-glucosamine <=> ADP + N-Acetyl-D-glucosamine 6-phosphate (R01201, EC 2.7.1.59). Catalysed by N-acetylglucosamine kinase: V469_16475.
  L-Ornithine <=> Putrescine. L-Ornithine <=> Putrescine + CO2 (R00670, EC 4.1.1.17). Catalysed by ornithine decarboxylase: V469_16420.
  UDP-glucuronate <=> UDP-D-galacturonate (R01385, EC 5.1.3.6). Catalysed by UDP-glucuronate 4-epimerase: V469_17980.
  Hexadecanoic acid <=> Palmitoyl-CoA. ATP + Hexadecanoic acid + CoA <=> AMP + Palmitoyl-CoA + Diphosphate (R01280, EC 6.2.1.3). Catalysed by long-chain-fatty-acid---CoA ligase: V469_10665, V469_12855, V469_19465.
  Ubiquinone + NADH + H+ => Ubiquinol + NAD+. Ubiquinone + NADH + H+ + 4 H+ <=> Ubiquinol + NAD+ + 4 H+ (R11945, EC 7.1.1.2). Catalysed by NADH-quinone oxidoreductase subunit A: V469_13425; NADH-quinone oxidoreductase subunit B: V469_13430; NADH-quinone oxidoreductase subunit E: V469_13440; NADH-quinone oxidoreductase subunit F: V469_13445; NADH-quinone oxidoreductase subunit G: V469_13450; NADH-quinone oxidoreductase subunit H: V469_13455; NADH-quinone oxidoreductase subunit I: V469_13460; NADH-quinone oxidoreductase subunit J: V469_13465; NADH-quinone oxidoreductase subunit K: V469_13470; NADH-quinone oxidoreductase subunit L: V469_13475; NADH-quinone oxidoreductase subunit M: V469_13480; NADH-quinone oxidoreductase subunit N: V469_13485; NADH-quinone oxidoreductase subunit C/D: V469_13435.
  D-Ribose 5-phosphate <=> 5-Phospho-alpha-D-ribose 1-diphosphate. ATP + D-Ribose 5-phosphate <=> AMP + 5-Phospho-alpha-D-ribose 1-diphosphate (R01049, EC 2.7.6.1). Catalysed by ribose-phosphate pyrophosphokinase: V469_05685.
  2-Oxoadipate <=> Glutaryl-CoA. 2-Oxoadipate + CoA + NAD+ <=> Glutaryl-CoA + CO2 + NADH + H+ (R01933, EC 1.2.1.-). Catalysed by dihydrolipoyl dehydrogenase: V469_02150; 2-oxoglutarate dehydrogenase E2 component (dihydrolipoamide succinyltransferase): V469_12680.
  Malonyl-[acyl-carrier protein] + Hexadecanoyl-[acp] <=> 3-Oxostearoyl-[acp]. Hexadecanoyl-[acp] + Malonyl-[acyl-carrier protein] <=> 3-Oxostearoyl-[acp] + Acyl-carrier protein + CO2 (R07762, EC 2.3.1.179, 2.3.1.41). Catalysed by 3-oxoacyl-[acyl-carrier-protein] synthase I: V469_04525, V469_12725; 3-oxoacyl-[acyl-carrier-protein] synthase II: V469_04540, V469_11385.
  3-Oxostearoyl-[acp] <=> (3R)-3-Hydroxyoctadecanoyl-[acyl-carrier protein]. 3-Oxostearoyl-[acp] + NADPH + H+ <=> (3R)-3-Hydroxyoctadecanoyl-[acyl-carrier protein] + NADP+ (R07763, EC 1.1.1.100). Catalysed by 3-oxoacyl-[acyl-carrier protein] reductase: fabG.
  (3R)-3-Hydroxyoctadecanoyl-[acyl-carrier protein] <=> (2E)-Octadecenoyl-[acp]. (3R)-3-Hydroxyoctadecanoyl-[acyl-carrier protein] <=> (2E)-Octadecenoyl-[acp] + H2O (R07764, EC 2.3.1.-, 4.2.1.-). Catalysed by 3-hydroxyacyl-[acyl-carrier-protein] dehydratase: V469_16820.
  Octanoic acid <=> [Lipoyl-carrier protein E2]-N6-octanoyl-L-lysine. ATP + Octanoic acid + Lipoyl-carrier protein E2 <=> [Lipoyl-carrier protein E2]-N6-octanoyl-L-lysine + AMP + Diphosphate (R12429, EC 6.3.1.20). Catalysed by lipoate---protein ligase: lplA (V469_06705).
  Retinol <=> Retinal. Retinol + NAD+ <=> Retinal + NADH + H+ (R02124, EC 1.1.1.1). Catalysed by S-(hydroxymethyl)glutathione dehydrogenase / alcohol dehydrogenase: V469_22150.
  CoA <=> Acyl-carrier protein. CoA + Apo-[acyl-carrier protein] <=> Adenosine 3',5'-bisphosphate + Acyl-carrier protein (R01625, EC 2.7.8.7, 2.7.8.-). Catalysed by enterobactin synthetase component D / holo-[acyl-carrier protein] synthase: V469_09525; 4'-phosphopantetheinyl transferase: V469_16225.
  Acyl-carrier protein <=> Pantetheine 4'-phosphate. Acyl-carrier protein + H2O <=> Pantetheine 4'-phosphate + Apo-[acyl-carrier protein] (R01623, EC 3.1.4.14). Catalysed by acyl carrier protein phosphodiesterase: V469_14000.
  Pantetheine 4'-phosphate <=> Dephospho-CoA. Dephospho-CoA + H2O <=> Pantetheine 4'-phosphate + AMP (R03036, EC 3.6.1.9). Catalysed by nucleoside triphosphate diphosphatase: mazG (V469_18955).
  Acetoacetyl-CoA <=> Acetoacetate. ATP + Acetoacetate + CoA <=> AMP + Diphosphate + Acetoacetyl-CoA (R01357, EC 6.2.1.16). Catalysed by acetoacetyl-CoA synthetase: V469_22520.
  (S)-3-Hydroxybutanoyl-CoA <=> (R)-3-Hydroxybutanoyl-CoA (R03276, EC 5.1.2.3). Catalysed by 3-hydroxyacyl-CoA dehydrogenase / enoyl-CoA hydratase / 3-hydroxybutyryl-CoA epimerase: fadJ; 3-hydroxyacyl-CoA dehydrogenase / enoyl-CoA hydratase / 3-hydroxybutyryl-CoA epimerase / enoyl-CoA isomerase: fadB.
  (R)-3-Hydroxybutanoyl-CoA <=> Poly-beta-hydroxybutyrate. n (R)-3-Hydroxybutanoyl-CoA <=> Poly-beta-hydroxybutyrate + n CoA (R04254, EC 2.3.1.304). Catalysed by poly[(R)-3-hydroxyalkanoate] polymerase subunit PhaC: V469_12225.
  Crotonoyl-CoA <=> Butanoyl-CoA. Butanoyl-CoA + NAD+ <=> Crotonoyl-CoA + NADH + H+ (R01171, EC 1.3.1.44). Catalysed by enoyl-[acyl-carrier protein] reductase / trans-2-enoyl-CoA reductase (NAD+): V469_00260, V469_08645.
  3-Oxopropanoate <=> beta-Alanine. L-Alanine + 3-Oxopropanoate <=> Pyruvate + beta-Alanine (R00907, EC 2.6.1.18). Catalysed by beta-alanine--pyruvate transaminase: V469_22010.
  3-Oxopropanoate <=> beta-Alanine. beta-Alanine + 2-Oxoglutarate <=> 3-Oxopropanoate + L-Glutamate (R00908, EC 2.6.1.19). Catalysed by 4-aminobutyrate aminotransferase / (S)-3-amino-2-methylpropionate transaminase / 5-aminovalerate transaminase: V469_06535.
  Propanoyl-CoA <=> Propanoyl phosphate. Propanoyl-CoA + Orthophosphate <=> Propanoyl phosphate + CoA (R00921, EC 2.3.1.8). Catalysed by phosphate acetyltransferase: V469_18585; putative phosphotransacetylase: V469_16060.
  Propanoyl-CoA <=> 2-Methylacetoacetyl-CoA. Propanoyl-CoA + Acetyl-CoA <=> CoA + 2-Methylacetoacetyl-CoA (R00927, EC 2.3.1.16). Catalysed by acetyl-CoA acyltransferase: V469_10400, fadA.
  Propanoyl-CoA <=> Enzyme N6-(S-propyldihydrolipoyl)lysine. Propanoyl-CoA + Enzyme N6-(dihydrolipoyl)lysine <=> CoA + Enzyme N6-(S-propyldihydrolipoyl)lysine (R10998, EC 2.3.1.168). Catalysed by 2-oxoisovalerate dehydrogenase E2 component (dihydrolipoyl transacylase): V469_07165.
  Fumarate <=> L-Aspartate. L-Aspartate <=> Fumarate + Ammonia (R00490, EC 4.3.1.1). Catalysed by aspartate ammonia-lyase: aspA (V469_18755).
  L-Glutamate <=> L-Glutamine. L-Glutamine + H2O <=> L-Glutamate + Ammonia (R00256, EC 3.5.1.2, 6.3.5.5). Catalysed by glutaminase: V469_04095; carbamoyl-phosphate synthase large subunit: carB; carbamoyl-phosphate synthase small subunit: V469_08150.
  L-Glutamate <=> D-Glutamate (R00260, EC 5.1.1.3). Catalysed by glutamate racemase: V469_00375.
  2-Oxoglutarate <=> L-Glutamate. 2 L-Glutamate + NADP+ <=> L-Glutamine + 2-Oxoglutarate + NADPH + H+ (R00114, EC 1.4.1.13). Catalysed by glutamate synthase (NADPH) large chain: gltB; glutamate synthase (NADPH) small chain: V469_08250.
  L-Glutamate <=> (S)-1-Pyrroline-5-carboxylate. (S)-1-Pyrroline-5-carboxylate + NAD+ + 2 H2O <=> L-Glutamate + NADH + H+ (R00707, EC 1.2.1.88). Catalysed by RHH-type transcriptional regulator, proline utilization regulon repressor / proline dehydrogenase / delta 1-pyrroline-5-carboxylate dehydrogenase: V469_19170.
  2-Oxoglutarate <=> L-Glutamate. L-Glutamate + NAD+ + H2O <=> 2-Oxoglutarate + Ammonia + NADH + H+ (R00243, EC 1.4.1.2). Catalysed by glutamate dehydrogenase: V469_11560.
  (4R)-4-Hydroxy-2-oxoglutarate <=> L-erythro-4-Hydroxyglutamate. L-erythro-4-Hydroxyglutamate + 2-Oxoglutarate <=> (4R)-4-Hydroxy-2-oxoglutarate + L-Glutamate (R05052, EC 2.6.1.1). Catalysed by aspartate aminotransferase: V469_07585.
  L-erythro-4-Hydroxyglutamate <=> L-1-Pyrroline-3-hydroxy-5-carboxylate. L-1-Pyrroline-3-hydroxy-5-carboxylate + NAD+ + 2 H2O <=> L-erythro-4-Hydroxyglutamate + NADH + H+ (R04444, EC 1.2.1.88). Catalysed by RHH-type transcriptional regulator, proline utilization regulon repressor / proline dehydrogenase / delta 1-pyrroline-5-carboxylate dehydrogenase: V469_19170.
  L-erythro-4-Hydroxyglutamate <=> L-1-Pyrroline-3-hydroxy-5-carboxylate. L-1-Pyrroline-3-hydroxy-5-carboxylate + NADP+ + 2 H2O <=> L-erythro-4-Hydroxyglutamate + NADPH + H+ (R04445, EC 1.2.1.88). Catalysed by RHH-type transcriptional regulator, proline utilization regulon repressor / proline dehydrogenase / delta 1-pyrroline-5-carboxylate dehydrogenase: V469_19170.
  L-erythro-4-Hydroxyglutamate <=> L-4-Hydroxyglutamate semialdehyde. L-erythro-4-Hydroxyglutamate + NADH + H+ <=> L-4-Hydroxyglutamate semialdehyde + NAD+ + H2O (R05051, EC 1.2.1.88). Catalysed by RHH-type transcriptional regulator, proline utilization regulon repressor / proline dehydrogenase / delta 1-pyrroline-5-carboxylate dehydrogenase: V469_19170.
  Pyridoxine <=> Pyridoxine phosphate. ATP + Pyridoxine <=> ADP + Pyridoxine phosphate (R01909, EC 2.7.1.35). Catalysed by pyridoxine kinase: V469_12195, V469_16775.
  Pyridoxine <=> Pyridoxine phosphate. Pyridoxine + Orthophosphate <=> Pyridoxine phosphate + H2O (R01911, EC 3.1.3.74). Catalysed by sugar-phosphatase / pyridoxal phosphatase: V469_00175.
  Glycine <=> L-2-Amino-3-oxobutanoic acid. Acetyl-CoA + Glycine <=> CoA + L-2-Amino-3-oxobutanoic acid (R00371, EC 2.3.1.29). Catalysed by glycine C-acetyltransferase: V469_00450.
  L-Threonine <=> L-2-Amino-3-oxobutanoic acid. L-Threonine + NAD+ <=> L-2-Amino-3-oxobutanoic acid + NADH + H+ (R01465, EC 1.1.1.103). Catalysed by threonine 3-dehydrogenase: tdh (V469_00445).
  Ammonia <=> Hydroxylamine. Ammonia + NAD+ + H2O <=> Hydroxylamine + NADH + H+ (R00143, EC 1.7.99.1). Catalysed by hydroxylamine reductase: V469_17190.
  Ammonia <=> Carbamoyl phosphate. ATP + Ammonia + HCO3- <=> ADP + Carbamoyl phosphate + H2O (R00150, EC 2.7.2.2). Catalysed by carbamate kinase: V469_00975, V469_10475.
  Acetate <=> Acetyl adenylate. ATP + Acetate <=> Diphosphate + Acetyl adenylate (R00316, EC 6.2.1.1). Catalysed by acetyl-CoA synthetase: V469_04730.
  Acetyl adenylate <=> Acetyl-CoA. Acetyl adenylate + CoA <=> AMP + Acetyl-CoA (R00236, EC 6.2.1.1). Catalysed by acetyl-CoA synthetase: V469_04730.
  Acetaldehyde <=> Acetate. Acetaldehyde + NADP+ + H2O <=> Acetate + NADPH + H+ (R00711, EC 1.2.1.-). Catalysed by aldehyde dehydrogenase: V469_16525.
  Acetaldehyde <=> Phosphonoacetaldehyde. Phosphonoacetaldehyde + H2O <=> Acetaldehyde + Orthophosphate (R00747, EC 3.11.1.1). Catalysed by phosphonoacetaldehyde hydrolase: V469_12620.
  (R)-Lactate <=> Methylglyoxal. (R)-Lactate <=> Methylglyoxal + H2O (R09796, EC 4.2.1.130). Catalysed by D-lactate dehydratase / protein deglycase: V469_05865.
  Acetyl phosphate <=> Acetate. Acetyl phosphate + H2O <=> Acetate + Orthophosphate (R00317, EC 3.6.1.7). Catalysed by acylphosphatase: V469_11280.
  Pyruvate <=> Acetyl-CoA. Acetyl-CoA + Formate <=> CoA + Pyruvate (R00212, EC 2.3.1.54). Catalysed by formate C-acetyltransferase: V469_12615.
  Pyruvate <=> (R)-Lactate. (R)-Lactate + Acceptor <=> Pyruvate + Reduced acceptor (R00297, EC 1.1.99.6). Catalysed by D-lactate dehydrogenase: V469_09025.
  Pyruvate <=> (R)-Lactate. (R)-Lactate + NAD+ <=> Pyruvate + NADH + H+ (R00704, EC 1.1.1.28). Catalysed by D-lactate dehydrogenase: V469_00705.
  Pyruvate <=> L-Cysteine. L-Cysteine + H2O <=> Hydrogen sulfide + Pyruvate + Ammonia (R00782, EC 4.4.1.13). Catalysed by cysteine-S-conjugate beta-lyase: V469_05930, V469_15540.
  L-Cystine <=> Thiocysteine. L-Cystine + H2O <=> Pyruvate + Ammonia + Thiocysteine (R02408, EC 4.4.1.13). Catalysed by cysteine-S-conjugate beta-lyase: V469_05930, V469_15540.
  L-Cysteate <=> 3-Sulfopyruvate. L-Cysteate + 2-Oxoglutarate <=> 3-Sulfopyruvate + L-Glutamate (R02433, EC 2.6.1.1). Catalysed by aspartate aminotransferase: V469_07585.
  D-Alanine <=> D-Alanyl-D-alanine. ATP + 2 D-Alanine <=> ADP + Orthophosphate + D-Alanyl-D-alanine (R01150, EC 6.3.2.4). Catalysed by D-alanine-D-alanine ligase: V469_12130.
  L-Cysteine <=> D-Cysteine (R00903, EC 5.1.1.10). Catalysed by amino-acid racemase: V469_03540; amino-acid racemase: V469_08760.
  3-Sulfinylpyruvate <=> 3-Sulfino-L-alanine. 3-Sulfino-L-alanine + 2-Oxoglutarate <=> 3-Sulfinylpyruvate + L-Glutamate (R02619, EC 2.6.1.1). Catalysed by aspartate aminotransferase: V469_07585.
  L-Cysteine + [Enzyme]-cysteine <=> [Enzyme]-S-sulfanylcysteine. [Enzyme]-cysteine + L-Cysteine <=> [Enzyme]-S-sulfanylcysteine + L-Alanine (R07460, EC 2.8.1.7). Catalysed by cysteine desulfurase: V469_13590.
  3-Sulfino-L-alanine <=> Hypotaurine. 3-Sulfino-L-alanine <=> Hypotaurine + CO2 (R02466, EC 4.1.1.15). Catalysed by glutamate decarboxylase: V469_04020.
  Taurine <=> L-Cysteate. L-Cysteate <=> Taurine + CO2 (R01682, EC 4.1.1.15). Catalysed by glutamate decarboxylase: V469_04020.
  Mercaptopyruvate <=> L-Cysteine. L-Cysteine + 2-Oxoglutarate <=> Mercaptopyruvate + Glutamate (R00896, EC 2.6.1.1). Catalysed by aspartate aminotransferase: V469_07585.
  Methylglyoxal <=> Hydroxyacetone. Methylglyoxal + NADPH + H+ <=> Hydroxyacetone + NADP+ (R02528, EC 1.1.1.-). Catalysed by NADP-dependent alcohol dehydrogenase: V469_01035, V469_20580.
  Phosphoenolpyruvate <=> Pyruvate. Nucleoside triphosphate + Pyruvate <=> NDP + Phosphoenolpyruvate (R02320, EC 2.7.1.40). Catalysed by pyruvate kinase: V469_00145, V469_06230, V469_15950.
  Oxaloacetate <=> L-Aspartate. L-Aspartate + H2O + Oxygen <=> Oxaloacetate + Ammonia + Hydrogen peroxide (R00357, EC 1.4.3.16). Catalysed by L-aspartate oxidase: V469_19085.
  Glyoxylate <=> Glycolate. Glycolate + NAD+ <=> Glyoxylate + NADH + H+ (R00717, EC 1.1.1.29). Catalysed by glycerate dehydrogenase: V469_05305.
  2-Oxoglutarate <=> Succinyl-CoA. 2-Oxoglutarate + CoA + NAD+ <=> Succinyl-CoA + CO2 + NADH + H+ (R08549, EC 1.2.1.105). Catalysed by 2-oxoglutarate dehydrogenase E1 component: V469_12685; dihydrolipoyl dehydrogenase: V469_02150; 2-oxoglutarate dehydrogenase E2 component (dihydrolipoamide succinyltransferase): V469_12680.
  D-Glutamate <=> D-Glutamine. D-Glutamine + H2O <=> D-Glutamate + Ammonia (R01579, EC 3.5.1.2). Catalysed by glutaminase: V469_04095.
  L-Glutamine <=> D-Glutamine (R00579, EC 5.1.1.10). Catalysed by amino-acid racemase: V469_03540; amino-acid racemase: V469_08760.
  2-Methylprop-2-enoyl-CoA <=> (S)-3-Hydroxyisobutyryl-CoA. 2-Methylprop-2-enoyl-CoA + H2O <=> (S)-3-Hydroxyisobutyryl-CoA (R04224, EC 4.2.1.17). Catalysed by 3-hydroxyacyl-CoA dehydrogenase / enoyl-CoA hydratase / 3-hydroxybutyryl-CoA epimerase: fadJ; 3-hydroxyacyl-CoA dehydrogenase / enoyl-CoA hydratase / 3-hydroxybutyryl-CoA epimerase / enoyl-CoA isomerase: fadB.
  (S)-3-Hydroxyisobutyrate <=> (S)-Methylmalonate semialdehyde. (S)-3-Hydroxyisobutyrate + NAD+ <=> (S)-Methylmalonate semialdehyde + NADH + H+ (R05066, EC 1.1.1.31). Catalysed by 3-hydroxyisobutyrate dehydrogenase: V469_09980.
  (S)-Methylmalonate semialdehyde <=> Propanoyl-CoA. (S)-Methylmalonate semialdehyde + CoA + NAD+ <=> Propanoyl-CoA + CO2 + NADH + H+ (R00935, EC 1.2.1.27). Catalysed by malonate-semialdehyde dehydrogenase (acetylating) / methylmalonate-semialdehyde dehydrogenase: V469_07825, V469_09960, V469_22005.
  (S)-Methylmalonate semialdehyde <=> L-3-Aminoisobutanoate. L-Alanine + (S)-Methylmalonate semialdehyde <=> Pyruvate + L-3-Aminoisobutanoate (R04187, EC 2.6.1.18). Catalysed by beta-alanine--pyruvate transaminase: V469_22010.
  (S)-Methylmalonate semialdehyde <=> L-3-Aminoisobutanoate. L-3-Aminoisobutanoate + 2-Oxoglutarate <=> (S)-Methylmalonate semialdehyde + L-Glutamate (R04188, EC 2.6.1.22). Catalysed by 4-aminobutyrate aminotransferase / (S)-3-amino-2-methylpropionate transaminase / 5-aminovalerate transaminase: V469_06535.
  2-Methylpropanoyl-CoA <=> [Dihydrolipoyllysine-residue (2-methylpropanoyl)transferase] S-(2-methylpropanoyl)dihydrolipoyllysine. 2-Methylpropanoyl-CoA + Enzyme N6-(dihydrolipoyl)lysine <=> CoA + [Dihydrolipoyllysine-residue (2-methylpropanoyl)transferase] S-(2-methylpropanoyl)dihydrolipoyllysine (R02662, EC 2.3.1.168). Catalysed by 2-oxoisovalerate dehydrogenase E2 component (dihydrolipoyl transacylase): V469_07165.
  D-Phenylalanine <=> Phenylpyruvate. D-Phenylalanine + H2O + Quinone <=> Phenylpyruvate + Ammonia + Hydroquinone (R01374, EC 1.4.5.1). Catalysed by D-amino-acid dehydrogenase: V469_12515.
  Phenylpyruvate <=> 2-Hydroxyphenylacetate. Phenylpyruvate + Oxygen <=> 2-Hydroxyphenylacetate + CO2 (R01372, EC 1.13.11.27). Catalysed by 4-hydroxyphenylpyruvate dioxygenase: V469_08480.
  2-Phenylacetamide <=> Phenylacetic acid. 2-Phenylacetamide + H2O <=> Phenylacetic acid + Ammonia (R02540, EC 3.5.1.4). Catalysed by amidase: V469_19380.
  L-Phenylalanine <=> N-Acetyl-L-phenylalanine. Acetyl-CoA + L-Phenylalanine <=> CoA + N-Acetyl-L-phenylalanine (R00693, EC 2.3.1.53). Catalysed by L-phenylalanine/L-methionine N-acetyltransferase: V469_01485.
  L-Phenylalanine <=> 2-Phenylacetamide. L-Phenylalanine + Oxygen <=> 2-Phenylacetamide + CO2 (R00698, EC 1.11.1.21). Catalysed by catalase-peroxidase: V469_16135.

The pathway described above: Metabolic pathways - Aeromonas hydrophila J-1
KEGG pathway ahj01100
